One subsystem of Model Exported from COBRA Toolbox (emilpaulitz/PCM), a genome-scale metabolic model of an organism or community that the file does not name: 95 reactions and 80 genes (part 1 of 3).

- Adenosine 5-diphosphate [chloroplast] + Orthophosphate [chloroplast] + 4 H+, proton [thylakoidLumen] + 0.0162728 prot_G01610 [chloroplast] + 0.0328775 prot_G01613 [chloroplast] + 0.00481268 prot_G01615 [chloroplast] + 0.032 prot_G01650 [chloroplast] + 0.0149979 prot_P56759 [chloroplast] + 0.00568091 prot_P56760 [chloroplast] => H2O, water [chloroplast] + Adenosine 5-triphosphate [chloroplast] + 3 H+, proton [chloroplast]. ATPase (EC 3.6.3.14), encoded by ATSus_1_CG10030 and ATSus_1_CG10040 and ATSus_1_CG10210 and ATSus_1_CG10220 and AtCg00130 and AtCg00140.
- H2O, water [chloroplast] + Adenosine 5-triphosphate [chloroplast] + 3 H+, proton [chloroplast] + 0.0162728 prot_G01610 [chloroplast] + 0.0328775 prot_G01613 [chloroplast] + 0.00481268 prot_G01615 [chloroplast] + 0.032 prot_G01650 [chloroplast] + 0.0149979 prot_P56759 [chloroplast] + 0.00568091 prot_P56760 [chloroplast] => Adenosine 5-diphosphate [chloroplast] + Orthophosphate [chloroplast] + 4 H+, proton [thylakoidLumen]. ATPase (reversible) (EC 3.6.3.14), encoded by ATSus_1_CG10030 and ATSus_1_CG10040 and ATSus_1_CG10210 and ATSus_1_CG10220 and AtCg00130 and AtCg00140.
- Adenosine 5-diphosphate [chloroplast] + Orthophosphate [chloroplast] + 4 H+, proton [thylakoidLumen] + 0.0162728 prot_G01610 [chloroplast] + 0.0328775 prot_G01613 [chloroplast] + 0.00481268 prot_G01615 [chloroplast] + 0.032 prot_G01622 [chloroplast] + 0.0149979 prot_P56759 [chloroplast] + 0.00568091 prot_P56760 [chloroplast] => H2O, water [chloroplast] + Adenosine 5-triphosphate [chloroplast] + 3 H+, proton [chloroplast]. ATPase (EC 3.6.3.14), encoded by ATSus_1_CG10030 and ATSus_1_CG10040 and ATSus_1_CG10210 and ATSus_1_CG10310 and AtCg00130 and AtCg00140.
- H2O, water [chloroplast] + Adenosine 5-triphosphate [chloroplast] + 3 H+, proton [chloroplast] + 0.0162728 prot_G01610 [chloroplast] + 0.0328775 prot_G01613 [chloroplast] + 0.00481268 prot_G01615 [chloroplast] + 0.032 prot_G01622 [chloroplast] + 0.0149979 prot_P56759 [chloroplast] + 0.00568091 prot_P56760 [chloroplast] => Adenosine 5-diphosphate [chloroplast] + Orthophosphate [chloroplast] + 4 H+, proton [thylakoidLumen]. ATPase (reversible) (EC 3.6.3.14), encoded by ATSus_1_CG10030 and ATSus_1_CG10040 and ATSus_1_CG10210 and ATSus_1_CG10310 and AtCg00130 and AtCg00140.
- Adenosine 5-diphosphate [chloroplast] + Orthophosphate [chloroplast] + 4 H+, proton [thylakoidLumen] + 0.0162728 prot_G01610 [chloroplast] + 0.0328775 prot_G01613 [chloroplast] + 0.00481268 prot_G01638 [chloroplast] + 0.032 prot_G01650 [chloroplast] + 0.0149979 prot_P56759 [chloroplast] + 0.00568091 prot_P56760 [chloroplast] => H2O, water [chloroplast] + Adenosine 5-triphosphate [chloroplast] + 3 H+, proton [chloroplast]. ATPase (EC 3.6.3.14), encoded by ATSus_1_CG10030 and ATSus_1_CG10040 and ATSus_1_CG10220 and ATSus_1_CG10300 and AtCg00130 and AtCg00140.
- H2O, water [chloroplast] + Adenosine 5-triphosphate [chloroplast] + 3 H+, proton [chloroplast] + 0.0162728 prot_G01610 [chloroplast] + 0.0328775 prot_G01613 [chloroplast] + 0.00481268 prot_G01638 [chloroplast] + 0.032 prot_G01650 [chloroplast] + 0.0149979 prot_P56759 [chloroplast] + 0.00568091 prot_P56760 [chloroplast] => Adenosine 5-diphosphate [chloroplast] + Orthophosphate [chloroplast] + 4 H+, proton [thylakoidLumen]. ATPase (reversible) (EC 3.6.3.14), encoded by ATSus_1_CG10030 and ATSus_1_CG10040 and ATSus_1_CG10220 and ATSus_1_CG10300 and AtCg00130 and AtCg00140.
- Adenosine 5-diphosphate [chloroplast] + Orthophosphate [chloroplast] + 4 H+, proton [thylakoidLumen] + 0.0162728 prot_G01610 [chloroplast] + 0.0328775 prot_G01613 [chloroplast] + 0.032 prot_G01622 [chloroplast] + 0.00481268 prot_G01638 [chloroplast] + 0.0149979 prot_P56759 [chloroplast] + 0.00568091 prot_P56760 [chloroplast] => H2O, water [chloroplast] + Adenosine 5-triphosphate [chloroplast] + 3 H+, proton [chloroplast]. ATPase (EC 3.6.3.14), encoded by ATSus_1_CG10030 and ATSus_1_CG10040 and ATSus_1_CG10300 and ATSus_1_CG10310 and AtCg00130 and AtCg00140.
- H2O, water [chloroplast] + Adenosine 5-triphosphate [chloroplast] + 3 H+, proton [chloroplast] + 0.0162728 prot_G01610 [chloroplast] + 0.0328775 prot_G01613 [chloroplast] + 0.032 prot_G01622 [chloroplast] + 0.00481268 prot_G01638 [chloroplast] + 0.0149979 prot_P56759 [chloroplast] + 0.00568091 prot_P56760 [chloroplast] => Adenosine 5-diphosphate [chloroplast] + Orthophosphate [chloroplast] + 4 H+, proton [thylakoidLumen]. ATPase (reversible) (EC 3.6.3.14), encoded by ATSus_1_CG10030 and ATSus_1_CG10040 and ATSus_1_CG10300 and ATSus_1_CG10310 and AtCg00130 and AtCg00140.
- H2O, water + Adenosine 5-triphosphate + 0.331164 prot_G00174 + 0.324491 prot_G01426 => Adenosine 5-diphosphate + Orthophosphate + H+, proton in the chloroplast. ATP phosphohydrolase (EC 3.6.1.5, 3.6.1.8, 3.6.1.15, 3.6.1.-, 7.1.2.2), encoded by ATSus_1_1G28590 and ATSus_1_5G64770.
- 6 H+, proton [chloroplast] + 2 Reduced ferredoxin [chloroplast] + Plastoquinone-9 [chloroplast] + 0.0342423 prot_G01636 [chloroplast] => 4 H+, proton [thylakoidLumen] + 2 Oxidized ferredoxin [chloroplast] + Plastoquinol-9 [chloroplast]. ferredoxin---quinone oxidoreductase (H+-translocating); NDH-1L complex; 7.1.1.10 (EC 7.1.1.-), encoded by ATSus_1_CG10180. 10.7554/eLife.49305
- Oxidized ferredoxin + Photon + Reduced plastocyanin + 0.00905254 prot_G00009 + 0.00779213 prot_G00048 + 0.0102082 prot_G00141 + 0.0144818 prot_G00347 + 0.0110078 prot_G00597 + 0.00904034 prot_G00902 + 0.0137037 prot_G00978 + 0.01352 prot_G01159 + 0.00885587 prot_G01214 + 0.0110085 prot_G01489 + 0.0500043 prot_G01587 + 0.0496691 prot_G01635 + 0.00296727 prot_P56768 + 0.00359532 prot_P56769 + 0.00648722 prot_P62090 => Reduced ferredoxin + Oxidized plastocyanin in the chloroplast. photosystem I (EC 1.97.1.12), encoded by ATSus_1_CG10130 and ATSus_1_CG10160 and ATSus_1_1G17190 and ATSus_1_1G37070 and ATSus_1_1G37990 and ATSus_1_1G50790 and ATSus_1_2G45710 and ATSus_1_3G25340 and ATSus_1_4G13070 and ATSus_1_4G19820 and ATSus_1_4G36070 and ATSus_1_5G62530 and AtCg00510 and AtCg00630 and AtCg01060.
- 6 H+, proton [chloroplast] + 2 Reduced ferredoxin [chloroplast] + Plastoquinone-9 [chloroplast] + 8.66561 prot_G00361 [chloroplast] => 4 H+, proton [thylakoidLumen] + 2 Oxidized ferredoxin [chloroplast] + Plastoquinol-9 [chloroplast]. ferredoxin---quinone oxidoreductase (H+-translocating); NDH-1L complex; 7.1.1.10 (EC 7.1.1.-), encoded by ATSus_1_1G27430. 10.7554/eLife.49305
- Oxidized ferredoxin + Photon + Reduced plastocyanin + 0.00905254 prot_G00009 + 0.00779213 prot_G00048 + 0.0102082 prot_G00141 + 0.0144818 prot_G00347 + 0.00903244 prot_G00429 + 0.0110078 prot_G00597 + 0.00904034 prot_G00902 + 0.0137037 prot_G00978 + 0.01352 prot_G01159 + 0.0110085 prot_G01489 + 0.0496691 prot_G01579 + 0.0500043 prot_G01607 + 0.00296727 prot_P56768 + 0.00359532 prot_P56769 + 0.00648722 prot_P62090 => Reduced ferredoxin + Oxidized plastocyanin in the chloroplast. photosystem I (EC 1.97.1.12), encoded by ATSus_1_CG10120 and ATSus_1_CG10170 and ATSus_1_1G17190 and ATSus_1_1G37070 and ATSus_1_1G37990 and ATSus_1_1G50790 and ATSus_1_2G20060 and ATSus_1_2G45710 and ATSus_1_3G25340 and ATSus_1_4G13070 and ATSus_1_4G19820 and ATSus_1_5G62530 and AtCg00510 and AtCg00630 and AtCg01060.
- 6 H+, proton [chloroplast] + 2 Reduced ferredoxin [chloroplast] + Plastoquinone-9 [chloroplast] + 803.255 prot_G00014 [chloroplast] => 4 H+, proton [thylakoidLumen] + 2 Oxidized ferredoxin [chloroplast] + Plastoquinol-9 [chloroplast]. ferredoxin---quinone oxidoreductase (H+-translocating); NDH-1L complex; 7.1.1.10 (EC 7.1.1.-), encoded by ATSus_1_1G62890. 10.7554/eLife.49305
- Oxidized ferredoxin + Photon + Reduced plastocyanin + 0.00905254 prot_G00009 + 0.00779213 prot_G00048 + 0.0102082 prot_G00141 + 0.0144818 prot_G00347 + 0.00903244 prot_G00429 + 0.0110078 prot_G00597 + 0.00904034 prot_G00902 + 0.0137037 prot_G00978 + 0.01352 prot_G01159 + 0.0110085 prot_G01489 + 0.0496691 prot_G01579 + 0.0500043 prot_G01587 + 0.00296727 prot_P56768 + 0.00359532 prot_P56769 + 0.00648722 prot_P62090 => Reduced ferredoxin + Oxidized plastocyanin in the chloroplast. photosystem I (EC 1.97.1.12), encoded by ATSus_1_CG10120 and ATSus_1_CG10130 and ATSus_1_1G17190 and ATSus_1_1G37070 and ATSus_1_1G37990 and ATSus_1_1G50790 and ATSus_1_2G20060 and ATSus_1_2G45710 and ATSus_1_3G25340 and ATSus_1_4G13070 and ATSus_1_4G19820 and ATSus_1_5G62530 and AtCg00510 and AtCg00630 and AtCg01060.
- 6 H+, proton [chloroplast] + 2 Reduced ferredoxin [chloroplast] + Plastoquinone-9 [chloroplast] + 161.198 prot_G00178 [chloroplast] => 4 H+, proton [thylakoidLumen] + 2 Oxidized ferredoxin [chloroplast] + Plastoquinol-9 [chloroplast]. ferredoxin---quinone oxidoreductase (H+-translocating); NDH-1L complex; 7.1.1.10 (EC 7.1.1.-), encoded by ATSus_1_1G66750. 10.7554/eLife.49305
- Oxidized ferredoxin + Photon + Reduced plastocyanin + 0.00905254 prot_G00009 + 0.00779213 prot_G00048 + 0.0102082 prot_G00141 + 0.0133628 prot_G00179 + 0.0144818 prot_G00347 + 0.0110078 prot_G00597 + 0.00904034 prot_G00902 + 0.0137037 prot_G00978 + 0.00885587 prot_G01214 + 0.0110085 prot_G01489 + 0.0500043 prot_G01607 + 0.0496691 prot_G01635 + 0.00296727 prot_P56768 + 0.00359532 prot_P56769 + 0.00648722 prot_P62090 => Reduced ferredoxin + Oxidized plastocyanin in the chloroplast. photosystem I (EC 1.97.1.12), encoded by ATSus_1_CG10160 and ATSus_1_CG10170 and ATSus_1_1G12020 and ATSus_1_1G17190 and ATSus_1_1G37070 and ATSus_1_1G37990 and ATSus_1_1G50790 and ATSus_1_2G45710 and ATSus_1_3G25340 and ATSus_1_4G19820 and ATSus_1_4G36070 and ATSus_1_5G62530 and AtCg00510 and AtCg00630 and AtCg01060.
- 6 H+, proton [chloroplast] + 2 Reduced ferredoxin [chloroplast] + Plastoquinone-9 [chloroplast] + 757.664 prot_G00562 [chloroplast] => 4 H+, proton [thylakoidLumen] + 2 Oxidized ferredoxin [chloroplast] + Plastoquinol-9 [chloroplast]. ferredoxin---quinone oxidoreductase (H+-translocating); NDH-1L complex; 7.1.1.10 (EC 7.1.1.-), encoded by ATSus_1_2G38350. 10.7554/eLife.49305
- Oxidized ferredoxin + Photon + Reduced plastocyanin + 0.00905254 prot_G00009 + 0.00779213 prot_G00048 + 0.0102082 prot_G00141 + 0.0133628 prot_G00179 + 0.0144818 prot_G00347 + 0.0110078 prot_G00597 + 0.00904034 prot_G00902 + 0.0137037 prot_G00978 + 0.00885587 prot_G01214 + 0.0110085 prot_G01489 + 0.0500043 prot_G01587 + 0.0496691 prot_G01635 + 0.00296727 prot_P56768 + 0.00359532 prot_P56769 + 0.00648722 prot_P62090 => Reduced ferredoxin + Oxidized plastocyanin in the chloroplast. photosystem I (EC 1.97.1.12), encoded by ATSus_1_CG10130 and ATSus_1_CG10160 and ATSus_1_1G12020 and ATSus_1_1G17190 and ATSus_1_1G37070 and ATSus_1_1G37990 and ATSus_1_1G50790 and ATSus_1_2G45710 and ATSus_1_3G25340 and ATSus_1_4G19820 and ATSus_1_4G36070 and ATSus_1_5G62530 and AtCg00510 and AtCg00630 and AtCg01060.
- 6 H+, proton [chloroplast] + 2 Reduced ferredoxin [chloroplast] + Plastoquinone-9 [chloroplast] + 3.88277 prot_G00846 [chloroplast] => 4 H+, proton [thylakoidLumen] + 2 Oxidized ferredoxin [chloroplast] + Plastoquinol-9 [chloroplast]. ferredoxin---quinone oxidoreductase (H+-translocating); NDH-1L complex; 7.1.1.10 (EC 7.1.1.-), encoded by ATSus_1_3G10500. 10.7554/eLife.49305
- Oxidized ferredoxin + Photon + Reduced plastocyanin + 0.00905254 prot_G00009 + 0.00779213 prot_G00048 + 0.0102082 prot_G00141 + 0.0133628 prot_G00179 + 0.0144818 prot_G00347 + 0.0110078 prot_G00597 + 0.00904034 prot_G00902 + 0.0137037 prot_G00978 + 0.00885587 prot_G01214 + 0.0110085 prot_G01489 + 0.0496691 prot_G01579 + 0.0500043 prot_G01607 + 0.00296727 prot_P56768 + 0.00359532 prot_P56769 + 0.00648722 prot_P62090 => Reduced ferredoxin + Oxidized plastocyanin in the chloroplast. photosystem I (EC 1.97.1.12), encoded by ATSus_1_CG10120 and ATSus_1_CG10170 and ATSus_1_1G12020 and ATSus_1_1G17190 and ATSus_1_1G37070 and ATSus_1_1G37990 and ATSus_1_1G50790 and ATSus_1_2G45710 and ATSus_1_3G25340 and ATSus_1_4G19820 and ATSus_1_4G36070 and ATSus_1_5G62530 and AtCg00510 and AtCg00630 and AtCg01060.
- 6 H+, proton [chloroplast] + 2 Reduced ferredoxin [chloroplast] + Plastoquinone-9 [chloroplast] + 0.182257 prot_G00740 [chloroplast] => 4 H+, proton [thylakoidLumen] + 2 Oxidized ferredoxin [chloroplast] + Plastoquinol-9 [chloroplast]. ferredoxin---quinone oxidoreductase (H+-translocating); NDH-1L complex; 7.1.1.10 (EC 7.1.1.-), encoded by ATSus_1_3G25460. 10.7554/eLife.49305
- Oxidized ferredoxin + Photon + Reduced plastocyanin + 0.00905254 prot_G00009 + 0.00779213 prot_G00048 + 0.0102082 prot_G00141 + 0.0133628 prot_G00179 + 0.0144818 prot_G00347 + 0.0110078 prot_G00597 + 0.00904034 prot_G00902 + 0.0137037 prot_G00978 + 0.00885587 prot_G01214 + 0.0110085 prot_G01489 + 0.0496691 prot_G01579 + 0.0500043 prot_G01587 + 0.00296727 prot_P56768 + 0.00359532 prot_P56769 + 0.00648722 prot_P62090 => Reduced ferredoxin + Oxidized plastocyanin in the chloroplast. photosystem I (EC 1.97.1.12), encoded by ATSus_1_CG10120 and ATSus_1_CG10130 and ATSus_1_1G12020 and ATSus_1_1G17190 and ATSus_1_1G37070 and ATSus_1_1G37990 and ATSus_1_1G50790 and ATSus_1_2G45710 and ATSus_1_3G25340 and ATSus_1_4G19820 and ATSus_1_4G36070 and ATSus_1_5G62530 and AtCg00510 and AtCg00630 and AtCg01060.
- 6 H+, proton [chloroplast] + 2 Reduced ferredoxin [chloroplast] + Plastoquinone-9 [chloroplast] + 13.7115 prot_G01016 [chloroplast] => 4 H+, proton [thylakoidLumen] + 2 Oxidized ferredoxin [chloroplast] + Plastoquinol-9 [chloroplast]. ferredoxin---quinone oxidoreductase (H+-translocating); NDH-1L complex; 7.1.1.10 (EC 7.1.1.-), encoded by ATSus_1_4G45150. 10.7554/eLife.49305
- Oxidized ferredoxin + Photon + Reduced plastocyanin + 0.00905254 prot_G00009 + 0.00779213 prot_G00048 + 0.00908125 prot_G00066 + 0.0102082 prot_G00141 + 0.0144818 prot_G00347 + 0.00903244 prot_G00429 + 0.0110078 prot_G00597 + 0.0137037 prot_G00978 + 0.01352 prot_G01159 + 0.0110085 prot_G01489 + 0.0500043 prot_G01607 + 0.0496691 prot_G01635 + 0.00296727 prot_P56768 + 0.00359532 prot_P56769 + 0.00648722 prot_P62090 => Reduced ferredoxin + Oxidized plastocyanin in the chloroplast. photosystem I (EC 1.97.1.12), encoded by ATSus_1_CG10160 and ATSus_1_CG10170 and ATSus_1_1G17190 and ATSus_1_1G37070 and ATSus_1_1G37990 and ATSus_1_1G47600 and ATSus_1_1G50790 and ATSus_1_2G20060 and ATSus_1_2G45710 and ATSus_1_4G13070 and ATSus_1_4G19820 and ATSus_1_5G62530 and AtCg00510 and AtCg00630 and AtCg01060.
- 6 H+, proton [chloroplast] + 2 Reduced ferredoxin [chloroplast] + Plastoquinone-9 [chloroplast] + 145.931 prot_G01111 [chloroplast] => 4 H+, proton [thylakoidLumen] + 2 Oxidized ferredoxin [chloroplast] + Plastoquinol-9 [chloroplast]. ferredoxin---quinone oxidoreductase (H+-translocating); NDH-1L complex; 7.1.1.10 (EC 7.1.1.-), encoded by ATSus_1_4G46890. 10.7554/eLife.49305
- Oxidized ferredoxin + Photon + Reduced plastocyanin + 0.00905254 prot_G00009 + 0.00779213 prot_G00048 + 0.00908125 prot_G00066 + 0.0102082 prot_G00141 + 0.0144818 prot_G00347 + 0.00903244 prot_G00429 + 0.0110078 prot_G00597 + 0.0137037 prot_G00978 + 0.01352 prot_G01159 + 0.0110085 prot_G01489 + 0.0500043 prot_G01587 + 0.0496691 prot_G01635 + 0.00296727 prot_P56768 + 0.00359532 prot_P56769 + 0.00648722 prot_P62090 => Reduced ferredoxin + Oxidized plastocyanin in the chloroplast. photosystem I (EC 1.97.1.12), encoded by ATSus_1_CG10130 and ATSus_1_CG10160 and ATSus_1_1G17190 and ATSus_1_1G37070 and ATSus_1_1G37990 and ATSus_1_1G47600 and ATSus_1_1G50790 and ATSus_1_2G20060 and ATSus_1_2G45710 and ATSus_1_4G13070 and ATSus_1_4G19820 and ATSus_1_5G62530 and AtCg00510 and AtCg00630 and AtCg01060.
- 6 H+, proton [chloroplast] + 2 Reduced ferredoxin [chloroplast] + Plastoquinone-9 [chloroplast] + 0.0788756 prot_G01368 [chloroplast] => 4 H+, proton [thylakoidLumen] + 2 Oxidized ferredoxin [chloroplast] + Plastoquinol-9 [chloroplast]. ferredoxin---quinone oxidoreductase (H+-translocating); NDH-1L complex; 7.1.1.10 (EC 7.1.1.-), encoded by ATSus_1_5G20900. 10.7554/eLife.49305
- Oxidized ferredoxin + Photon + Reduced plastocyanin + 0.00905254 prot_G00009 + 0.00779213 prot_G00048 + 0.00908125 prot_G00066 + 0.0102082 prot_G00141 + 0.0144818 prot_G00347 + 0.00903244 prot_G00429 + 0.0110078 prot_G00597 + 0.0137037 prot_G00978 + 0.01352 prot_G01159 + 0.0110085 prot_G01489 + 0.0496691 prot_G01579 + 0.0500043 prot_G01607 + 0.00296727 prot_P56768 + 0.00359532 prot_P56769 + 0.00648722 prot_P62090 => Reduced ferredoxin + Oxidized plastocyanin in the chloroplast. photosystem I (EC 1.97.1.12), encoded by ATSus_1_CG10120 and ATSus_1_CG10170 and ATSus_1_1G17190 and ATSus_1_1G37070 and ATSus_1_1G37990 and ATSus_1_1G47600 and ATSus_1_1G50790 and ATSus_1_2G20060 and ATSus_1_2G45710 and ATSus_1_4G13070 and ATSus_1_4G19820 and ATSus_1_5G62530 and AtCg00510 and AtCg00630 and AtCg01060.
- 6 H+, proton [chloroplast] + 2 Reduced ferredoxin [chloroplast] + Plastoquinone-9 [chloroplast] + 7.74289 prot_G01294 [chloroplast] => 4 H+, proton [thylakoidLumen] + 2 Oxidized ferredoxin [chloroplast] + Plastoquinol-9 [chloroplast]. ferredoxin---quinone oxidoreductase (H+-translocating); NDH-1L complex; 7.1.1.10 (EC 7.1.1.-), encoded by ATSus_1_5G56930. 10.7554/eLife.49305
- Oxidized ferredoxin + Photon + Reduced plastocyanin + 0.00905254 prot_G00009 + 0.00779213 prot_G00048 + 0.00908125 prot_G00066 + 0.0102082 prot_G00141 + 0.0144818 prot_G00347 + 0.00903244 prot_G00429 + 0.0110078 prot_G00597 + 0.0137037 prot_G00978 + 0.01352 prot_G01159 + 0.0110085 prot_G01489 + 0.0496691 prot_G01579 + 0.0500043 prot_G01587 + 0.00296727 prot_P56768 + 0.00359532 prot_P56769 + 0.00648722 prot_P62090 => Reduced ferredoxin + Oxidized plastocyanin in the chloroplast. photosystem I (EC 1.97.1.12), encoded by ATSus_1_CG10120 and ATSus_1_CG10130 and ATSus_1_1G17190 and ATSus_1_1G37070 and ATSus_1_1G37990 and ATSus_1_1G47600 and ATSus_1_1G50790 and ATSus_1_2G20060 and ATSus_1_2G45710 and ATSus_1_4G13070 and ATSus_1_4G19820 and ATSus_1_5G62530 and AtCg00510 and AtCg00630 and AtCg01060.
- 6 H+, proton [chloroplast] + 2 Reduced ferredoxin [chloroplast] + Plastoquinone-9 [chloroplast] + 2.38242 prot_G01604 [chloroplast] => 4 H+, proton [thylakoidLumen] + 2 Oxidized ferredoxin [chloroplast] + Plastoquinol-9 [chloroplast]. ferredoxin---quinone oxidoreductase (H+-translocating); NDH-1L complex; 7.1.1.10 (EC 7.1.1.-), encoded by ATSus_1_CG10190. 10.7554/eLife.49305
- Oxidized ferredoxin + Photon + Reduced plastocyanin + 0.00905254 prot_G00009 + 0.00779213 prot_G00048 + 0.0102082 prot_G00141 + 0.0144818 prot_G00347 + 0.0110078 prot_G00597 + 0.00904034 prot_G00902 + 0.0137037 prot_G00978 + 0.01352 prot_G01159 + 0.00885587 prot_G01214 + 0.0110085 prot_G01489 + 0.0496691 prot_G01579 + 0.0500043 prot_G01607 + 0.00296727 prot_P56768 + 0.00359532 prot_P56769 + 0.00648722 prot_P62090 => Reduced ferredoxin + Oxidized plastocyanin in the chloroplast. photosystem I (EC 1.97.1.12), encoded by ATSus_1_CG10120 and ATSus_1_CG10170 and ATSus_1_1G17190 and ATSus_1_1G37070 and ATSus_1_1G37990 and ATSus_1_1G50790 and ATSus_1_2G45710 and ATSus_1_3G25340 and ATSus_1_4G13070 and ATSus_1_4G19820 and ATSus_1_4G36070 and ATSus_1_5G62530 and AtCg00510 and AtCg00630 and AtCg01060.
- 6 H+, proton [chloroplast] + 2 Reduced ferredoxin [chloroplast] + Plastoquinone-9 [chloroplast] + 14.1781 prot_G01588 [chloroplast] => 4 H+, proton [thylakoidLumen] + 2 Oxidized ferredoxin [chloroplast] + Plastoquinol-9 [chloroplast]. ferredoxin---quinone oxidoreductase (H+-translocating); NDH-1L complex; 7.1.1.10 (EC 7.1.1.-), encoded by ATSus_1_CG10200. 10.7554/eLife.49305
- Oxidized ferredoxin + Photon + Reduced plastocyanin + 0.00905254 prot_G00009 + 0.00779213 prot_G00048 + 0.00908125 prot_G00066 + 0.0102082 prot_G00141 + 0.0133628 prot_G00179 + 0.0144818 prot_G00347 + 0.0110078 prot_G00597 + 0.0137037 prot_G00978 + 0.00885587 prot_G01214 + 0.0110085 prot_G01489 + 0.0500043 prot_G01607 + 0.0496691 prot_G01635 + 0.00296727 prot_P56768 + 0.00359532 prot_P56769 + 0.00648722 prot_P62090 => Reduced ferredoxin + Oxidized plastocyanin in the chloroplast. photosystem I (EC 1.97.1.12), encoded by ATSus_1_CG10160 and ATSus_1_CG10170 and ATSus_1_1G12020 and ATSus_1_1G17190 and ATSus_1_1G37070 and ATSus_1_1G37990 and ATSus_1_1G47600 and ATSus_1_1G50790 and ATSus_1_2G45710 and ATSus_1_4G19820 and ATSus_1_4G36070 and ATSus_1_5G62530 and AtCg00510 and AtCg00630 and AtCg01060.
- 6 H+, proton [chloroplast] + 2 Reduced ferredoxin [chloroplast] + Plastoquinone-9 [chloroplast] + 0.0342423 prot_G01633 [chloroplast] => 4 H+, proton [thylakoidLumen] + 2 Oxidized ferredoxin [chloroplast] + Plastoquinol-9 [chloroplast]. ferredoxin---quinone oxidoreductase (H+-translocating); NDH-1L complex; 7.1.1.10 (EC 7.1.1.-), encoded by ATSus_1_CG10270. 10.7554/eLife.49305
- Oxidized ferredoxin + Photon + Reduced plastocyanin + 0.00905254 prot_G00009 + 0.00779213 prot_G00048 + 0.00908125 prot_G00066 + 0.0102082 prot_G00141 + 0.0133628 prot_G00179 + 0.0144818 prot_G00347 + 0.0110078 prot_G00597 + 0.0137037 prot_G00978 + 0.00885587 prot_G01214 + 0.0110085 prot_G01489 + 0.0500043 prot_G01587 + 0.0496691 prot_G01635 + 0.00296727 prot_P56768 + 0.00359532 prot_P56769 + 0.00648722 prot_P62090 => Reduced ferredoxin + Oxidized plastocyanin in the chloroplast. photosystem I (EC 1.97.1.12), encoded by ATSus_1_CG10130 and ATSus_1_CG10160 and ATSus_1_1G12020 and ATSus_1_1G17190 and ATSus_1_1G37070 and ATSus_1_1G37990 and ATSus_1_1G47600 and ATSus_1_1G50790 and ATSus_1_2G45710 and ATSus_1_4G19820 and ATSus_1_4G36070 and ATSus_1_5G62530 and AtCg00510 and AtCg00630 and AtCg01060.
- 6 H+, proton [chloroplast] + 2 Reduced ferredoxin [chloroplast] + Plastoquinone-9 [chloroplast] + 2.38242 prot_G01609 [chloroplast] => 4 H+, proton [thylakoidLumen] + 2 Oxidized ferredoxin [chloroplast] + Plastoquinol-9 [chloroplast]. ferredoxin---quinone oxidoreductase (H+-translocating); NDH-1L complex; 7.1.1.10 (EC 7.1.1.-), encoded by ATSus_1_CG10280. 10.7554/eLife.49305
- Oxidized ferredoxin + Photon + Reduced plastocyanin + 0.00905254 prot_G00009 + 0.00779213 prot_G00048 + 0.00908125 prot_G00066 + 0.0102082 prot_G00141 + 0.0133628 prot_G00179 + 0.0144818 prot_G00347 + 0.0110078 prot_G00597 + 0.0137037 prot_G00978 + 0.00885587 prot_G01214 + 0.0110085 prot_G01489 + 0.0496691 prot_G01579 + 0.0500043 prot_G01607 + 0.00296727 prot_P56768 + 0.00359532 prot_P56769 + 0.00648722 prot_P62090 => Reduced ferredoxin + Oxidized plastocyanin in the chloroplast. photosystem I (EC 1.97.1.12), encoded by ATSus_1_CG10120 and ATSus_1_CG10170 and ATSus_1_1G12020 and ATSus_1_1G17190 and ATSus_1_1G37070 and ATSus_1_1G37990 and ATSus_1_1G47600 and ATSus_1_1G50790 and ATSus_1_2G45710 and ATSus_1_4G19820 and ATSus_1_4G36070 and ATSus_1_5G62530 and AtCg00510 and AtCg00630 and AtCg01060.
- 6 H+, proton [chloroplast] + 2 Reduced ferredoxin [chloroplast] + Plastoquinone-9 [chloroplast] + 14.1781 prot_G01632 [chloroplast] => 4 H+, proton [thylakoidLumen] + 2 Oxidized ferredoxin [chloroplast] + Plastoquinol-9 [chloroplast]. ferredoxin---quinone oxidoreductase (H+-translocating); NDH-1L complex; 7.1.1.10 (EC 7.1.1.-), encoded by ATSus_1_CG10290. 10.7554/eLife.49305
- Oxidized ferredoxin + Photon + Reduced plastocyanin + 0.00905254 prot_G00009 + 0.00779213 prot_G00048 + 0.00908125 prot_G00066 + 0.0102082 prot_G00141 + 0.0133628 prot_G00179 + 0.0144818 prot_G00347 + 0.0110078 prot_G00597 + 0.0137037 prot_G00978 + 0.00885587 prot_G01214 + 0.0110085 prot_G01489 + 0.0496691 prot_G01579 + 0.0500043 prot_G01587 + 0.00296727 prot_P56768 + 0.00359532 prot_P56769 + 0.00648722 prot_P62090 => Reduced ferredoxin + Oxidized plastocyanin in the chloroplast. photosystem I (EC 1.97.1.12), encoded by ATSus_1_CG10120 and ATSus_1_CG10130 and ATSus_1_1G12020 and ATSus_1_1G17190 and ATSus_1_1G37070 and ATSus_1_1G37990 and ATSus_1_1G47600 and ATSus_1_1G50790 and ATSus_1_2G45710 and ATSus_1_4G19820 and ATSus_1_4G36070 and ATSus_1_5G62530 and AtCg00510 and AtCg00630 and AtCg01060.
- 6 H+, proton [chloroplast] + 2 Reduced ferredoxin [chloroplast] + Plastoquinone-9 [chloroplast] + 2.06345 prot_G01623 [chloroplast] => 4 H+, proton [thylakoidLumen] + 2 Oxidized ferredoxin [chloroplast] + Plastoquinol-9 [chloroplast]. ferredoxin---quinone oxidoreductase (H+-translocating); NDH-1L complex; 7.1.1.10 (EC 7.1.1.-), encoded by ATSus_1_CG10810. 10.7554/eLife.49305
- Oxidized ferredoxin + Photon + Reduced plastocyanin + 0.00905254 prot_G00009 + 0.00779213 prot_G00048 + 0.0102082 prot_G00141 + 0.0133628 prot_G00179 + 0.0144818 prot_G00347 + 0.00903244 prot_G00429 + 0.0110078 prot_G00597 + 0.00904034 prot_G00902 + 0.0137037 prot_G00978 + 0.0110085 prot_G01489 + 0.0500043 prot_G01607 + 0.0496691 prot_G01635 + 0.00296727 prot_P56768 + 0.00359532 prot_P56769 + 0.00648722 prot_P62090 => Reduced ferredoxin + Oxidized plastocyanin in the chloroplast. photosystem I (EC 1.97.1.12), encoded by ATSus_1_CG10160 and ATSus_1_CG10170 and ATSus_1_1G12020 and ATSus_1_1G17190 and ATSus_1_1G37070 and ATSus_1_1G37990 and ATSus_1_1G50790 and ATSus_1_2G20060 and ATSus_1_2G45710 and ATSus_1_3G25340 and ATSus_1_4G19820 and ATSus_1_5G62530 and AtCg00510 and AtCg00630 and AtCg01060.
- 6 H+, proton [chloroplast] + 2 Reduced ferredoxin [chloroplast] + Plastoquinone-9 [chloroplast] + 1.99597 prot_G00049 [chloroplast] => 4 H+, proton [thylakoidLumen] + 2 Oxidized ferredoxin [chloroplast] + Plastoquinol-9 [chloroplast]. ferredoxin---quinone oxidoreductase (H+-translocating); NDH-1L complex; 7.1.1.10 (EC 7.1.1.-), encoded by ATSus_1_1G22950. 10.7554/eLife.49305
- Oxidized ferredoxin + Photon + Reduced plastocyanin + 0.00905254 prot_G00009 + 0.00779213 prot_G00048 + 0.0102082 prot_G00141 + 0.0133628 prot_G00179 + 0.0144818 prot_G00347 + 0.00903244 prot_G00429 + 0.0110078 prot_G00597 + 0.00904034 prot_G00902 + 0.0137037 prot_G00978 + 0.0110085 prot_G01489 + 0.0500043 prot_G01587 + 0.0496691 prot_G01635 + 0.00296727 prot_P56768 + 0.00359532 prot_P56769 + 0.00648722 prot_P62090 => Reduced ferredoxin + Oxidized plastocyanin in the chloroplast. photosystem I (EC 1.97.1.12), encoded by ATSus_1_CG10130 and ATSus_1_CG10160 and ATSus_1_1G12020 and ATSus_1_1G17190 and ATSus_1_1G37070 and ATSus_1_1G37990 and ATSus_1_1G50790 and ATSus_1_2G20060 and ATSus_1_2G45710 and ATSus_1_3G25340 and ATSus_1_4G19820 and ATSus_1_5G62530 and AtCg00510 and AtCg00630 and AtCg01060.
- 6 H+, proton [chloroplast] + 2 Reduced ferredoxin [chloroplast] + Plastoquinone-9 [chloroplast] + 7.91067 prot_G00125 [chloroplast] => 4 H+, proton [thylakoidLumen] + 2 Oxidized ferredoxin [chloroplast] + Plastoquinol-9 [chloroplast]. ferredoxin---quinone oxidoreductase (H+-translocating); NDH-1L complex; 7.1.1.10 (EC 7.1.1.-), encoded by ATSus_1_1G24760. 10.7554/eLife.49305
- Oxidized ferredoxin + Photon + Reduced plastocyanin + 0.00905254 prot_G00009 + 0.00779213 prot_G00048 + 0.0102082 prot_G00141 + 0.0133628 prot_G00179 + 0.0144818 prot_G00347 + 0.00903244 prot_G00429 + 0.0110078 prot_G00597 + 0.00904034 prot_G00902 + 0.0137037 prot_G00978 + 0.0110085 prot_G01489 + 0.0496691 prot_G01579 + 0.0500043 prot_G01607 + 0.00296727 prot_P56768 + 0.00359532 prot_P56769 + 0.00648722 prot_P62090 => Reduced ferredoxin + Oxidized plastocyanin in the chloroplast. photosystem I (EC 1.97.1.12), encoded by ATSus_1_CG10120 and ATSus_1_CG10170 and ATSus_1_1G12020 and ATSus_1_1G17190 and ATSus_1_1G37070 and ATSus_1_1G37990 and ATSus_1_1G50790 and ATSus_1_2G20060 and ATSus_1_2G45710 and ATSus_1_3G25340 and ATSus_1_4G19820 and ATSus_1_5G62530 and AtCg00510 and AtCg00630 and AtCg01060.
- NADP+ + H+, proton + 2 Reduced ferredoxin + 0.0159694 prot_G00174 + 0.0156477 prot_G01426 => NADPH + 2 Oxidized ferredoxin in the chloroplast. Ferredoxin:NADP+ oxidoreductase (EC 1.18.1.2), encoded by ATSus_1_1G28590 and ATSus_1_5G64770.
- Oxidized ferredoxin + Photon + Reduced plastocyanin + 0.00905254 prot_G00009 + 0.00779213 prot_G00048 + 0.0102082 prot_G00141 + 0.0133628 prot_G00179 + 0.0144818 prot_G00347 + 0.00903244 prot_G00429 + 0.0110078 prot_G00597 + 0.00904034 prot_G00902 + 0.0137037 prot_G00978 + 0.0110085 prot_G01489 + 0.0496691 prot_G01579 + 0.0500043 prot_G01587 + 0.00296727 prot_P56768 + 0.00359532 prot_P56769 + 0.00648722 prot_P62090 => Reduced ferredoxin + Oxidized plastocyanin in the chloroplast. photosystem I (EC 1.97.1.12), encoded by ATSus_1_CG10120 and ATSus_1_CG10130 and ATSus_1_1G12020 and ATSus_1_1G17190 and ATSus_1_1G37070 and ATSus_1_1G37990 and ATSus_1_1G50790 and ATSus_1_2G20060 and ATSus_1_2G45710 and ATSus_1_3G25340 and ATSus_1_4G19820 and ATSus_1_5G62530 and AtCg00510 and AtCg00630 and AtCg01060.
- 2 H+, proton [chloroplast] + 2 Oxidized plastocyanin [chloroplast] + Plastoquinol-9 [chloroplast] + 0.475146 prot_G01146 [chloroplast] => 4 H+, proton [thylakoidLumen] + 2 Reduced plastocyanin [chloroplast] + Plastoquinone-9 [chloroplast]. Plastoquinol:oxidized-plastocyanin oxidoreductase (EC 7.1.1.6), encoded by ATSus_1_4G13570.
- Oxidized ferredoxin + Photon + Reduced plastocyanin + 0.00905254 prot_G00009 + 0.00779213 prot_G00048 + 0.00908125 prot_G00066 + 0.0102082 prot_G00141 + 0.0133628 prot_G00179 + 0.0144818 prot_G00347 + 0.00903244 prot_G00429 + 0.0110078 prot_G00597 + 0.0137037 prot_G00978 + 0.0110085 prot_G01489 + 0.0500043 prot_G01607 + 0.0496691 prot_G01635 + 0.00296727 prot_P56768 + 0.00359532 prot_P56769 + 0.00648722 prot_P62090 => Reduced ferredoxin + Oxidized plastocyanin in the chloroplast. photosystem I (EC 1.97.1.12), encoded by ATSus_1_CG10160 and ATSus_1_CG10170 and ATSus_1_1G12020 and ATSus_1_1G17190 and ATSus_1_1G37070 and ATSus_1_1G37990 and ATSus_1_1G47600 and ATSus_1_1G50790 and ATSus_1_2G20060 and ATSus_1_2G45710 and ATSus_1_4G19820 and ATSus_1_5G62530 and AtCg00510 and AtCg00630 and AtCg01060.
- Oxidized ferredoxin + Photon + Reduced plastocyanin + 0.00905254 prot_G00009 + 0.00779213 prot_G00048 + 0.00908125 prot_G00066 + 0.0102082 prot_G00141 + 0.0133628 prot_G00179 + 0.0144818 prot_G00347 + 0.00903244 prot_G00429 + 0.0110078 prot_G00597 + 0.0137037 prot_G00978 + 0.0110085 prot_G01489 + 0.0500043 prot_G01587 + 0.0496691 prot_G01635 + 0.00296727 prot_P56768 + 0.00359532 prot_P56769 + 0.00648722 prot_P62090 => Reduced ferredoxin + Oxidized plastocyanin in the chloroplast. photosystem I (EC 1.97.1.12), encoded by ATSus_1_CG10130 and ATSus_1_CG10160 and ATSus_1_1G12020 and ATSus_1_1G17190 and ATSus_1_1G37070 and ATSus_1_1G37990 and ATSus_1_1G47600 and ATSus_1_1G50790 and ATSus_1_2G20060 and ATSus_1_2G45710 and ATSus_1_4G19820 and ATSus_1_5G62530 and AtCg00510 and AtCg00630 and AtCg01060.

Subsystem: Lightreactions